MegaModel for ASV00516;seqs=38063;samples=113 from 1 members (ModelSEED/MicrobiomeNotebooks): Starch and sucrose metabolism
Organism: an organism or community that the file does not name
6 reactions and 9 genes.
The model file names no subsystems; reactions are grouped by the subsystem or pathway that their identifiers have in BiGG, VMH, KEGG or MetaCyc, so a group may be only a fragment of its pathway.

reaction | equation | compartment | EC | gene rule | PMID
1,4-beta-D-Glucan glucohydrolase | cellobiose + H2O → 2 D-glucose | cytosol | 3.2.1.21 | Candidatus_Borkfalki_ceftriaxoniphila_HDS1380.RAST.CDS.809 or Candidatus_Borkfalki_ceftriaxoniphila_HDS1380.RAST.CDS.799 or Candidatus_Borkfalki_ceftriaxoniphila_HDS1380.RAST.CDS.1535 or Candidatus_Borkfalki_ceftriaxoniphila_HDS1380.RAST.CDS.1125 or Candidatus_Borkfalki_ceftriaxoniphila_HDS1380.RAST.CDS.827 or Candidatus_Borkfalki_ceftriaxoniphila_HDS1380.RAST.CDS.806 | -
beta-glucosidase (methyl-alpha-D-glucoside) | alpha-Methyl-D-glucoside + H2O ⇌ methanol + D-glucose | cytosol | 3.2.1.21 | Candidatus_Borkfalki_ceftriaxoniphila_HDS1380.RAST.CDS.827 or Candidatus_Borkfalki_ceftriaxoniphila_HDS1380.RAST.CDS.806 or Candidatus_Borkfalki_ceftriaxoniphila_HDS1380.RAST.CDS.799 or Candidatus_Borkfalki_ceftriaxoniphila_HDS1380.RAST.CDS.809 or Candidatus_Borkfalki_ceftriaxoniphila_HDS1380.RAST.CDS.1125 or Candidatus_Borkfalki_ceftriaxoniphila_HDS1380.RAST.CDS.1535 | -
beta-glucosidase | beta-Methylglucoside + H2O ⇌ D-glucose + methanol | cytosol | 3.2.1.21 | Candidatus_Borkfalki_ceftriaxoniphila_HDS1380.RAST.CDS.827 or Candidatus_Borkfalki_ceftriaxoniphila_HDS1380.RAST.CDS.806 or Candidatus_Borkfalki_ceftriaxoniphila_HDS1380.RAST.CDS.809 or Candidatus_Borkfalki_ceftriaxoniphila_HDS1380.RAST.CDS.799 or Candidatus_Borkfalki_ceftriaxoniphila_HDS1380.RAST.CDS.1535 or Candidatus_Borkfalki_ceftriaxoniphila_HDS1380.RAST.CDS.1125 | -
Maltose phosphorylase | Maltose + phosphate ⇌ beta D-Glucose 1-phosphate + D-glucose | cytosol | 2.4.1.8 | (Candidatus_Borkfalki_ceftriaxoniphila_HDS1380.RAST.CDS.2038 or Candidatus_Borkfalki_ceftriaxoniphila_HDS1380.RAST.CDS.1069 or Candidatus_Borkfalki_ceftriaxoniphila_HDS1380.RAST.CDS.267) and (Candidatus_Borkfalki_ceftriaxoniphila_HDS1380.RAST.CDS.2038 or Candidatus_Borkfalki_ceftriaxoniphila_HDS1380.RAST.CDS.1069 or Candidatus_Borkfalki_ceftriaxoniphila_HDS1380.RAST.CDS.267) | -
alpha,alpha-Trehalose:orthophosphate beta-D-glucosyltransferase | Trehalose + phosphate ⇌ beta D-Glucose 1-phosphate + D-glucose | cytosol | 2.4.1.64 | (Candidatus_Borkfalki_ceftriaxoniphila_HDS1380.RAST.CDS.2038 or Candidatus_Borkfalki_ceftriaxoniphila_HDS1380.RAST.CDS.267 or Candidatus_Borkfalki_ceftriaxoniphila_HDS1380.RAST.CDS.1069) and (Candidatus_Borkfalki_ceftriaxoniphila_HDS1380.RAST.CDS.267 or Candidatus_Borkfalki_ceftriaxoniphila_HDS1380.RAST.CDS.1069 or Candidatus_Borkfalki_ceftriaxoniphila_HDS1380.RAST.CDS.2038) | -
Alpha-Glucosidase | H2O + Maltose → 2 D-glucose | cytosol | 3.2.1.20 | - | -

Genes: Candidatus_Borkfalki_ceftriaxoniphila_HDS1380.RAST.CDS.809, Candidatus_Borkfalki_ceftriaxoniphila_HDS1380.RAST.CDS.799, Candidatus_Borkfalki_ceftriaxoniphila_HDS1380.RAST.CDS.1535, Candidatus_Borkfalki_ceftriaxoniphila_HDS1380.RAST.CDS.1125, Candidatus_Borkfalki_ceftriaxoniphila_HDS1380.RAST.CDS.827, Candidatus_Borkfalki_ceftriaxoniphila_HDS1380.RAST.CDS.806, Candidatus_Borkfalki_ceftriaxoniphila_HDS1380.RAST.CDS.2038, Candidatus_Borkfalki_ceftriaxoniphila_HDS1380.RAST.CDS.1069, Candidatus_Borkfalki_ceftriaxoniphila_HDS1380.RAST.CDS.267